Fluorobenzoate degradation in Salmonella enterica subsp enterica serovar Agona str 32 A 00
Subsystem of AGORA2 Salmonella enterica subsp enterica serovar Agona str 32 A 00, a genome-scale metabolic model of Salmonella enterica subsp enterica serovar Agona str 32 A 00, version 2.01. It holds 3 reactions and 1 gene.

- 3-Fluorocyclohexadiene-cis,cis-1,2-diol-1-carboxylate + Nicotinamide adenine dinucleotide => 3-Fluorocatechol + Carbon dioxide + Nicotinamide adenine dinucleotide - reduced in the cytosol. 3-fluorocyclohexadiene-cis,cis-1,2-diol-1-carboxylate:NAD+oxidoreductase (decarboxylating), encoded by WP_001112174.1.
- 4-Fluorocyclohexadiene-cis,cis-1,2-diol-1-carboxylate + Nicotinamide adenine dinucleotide <=> 4-Fluorocatechol + Carbon dioxide + Nicotinamide adenine dinucleotide - reduced in the cytosol. 4-fluorocyclohexadiene-cis,cis-1,2-diol-1-carboxylate:NAD+oxidoreductase (decarboxylating), encoded by WP_001112174.1.
- 5-Fluorocyclohexadiene-cis,cis-1,2-diol-1-carboxylate + Nicotinamide adenine dinucleotide <=> 4-Fluorocatechol + Carbon dioxide + Nicotinamide adenine dinucleotide - reduced in the cytosol. 5-Fluorocyclohexadiene-cis,cis-1,2-diol-1-carboxylate:NAD+oxidoreductase (decarboxylating), encoded by WP_001112174.1.